Ribosome - Candidatus Saccharibacteria bacterium GW2011_GWC2_44_17
KEGG pathway sbag03010
Organism: Candidatus Saccharibacteria bacterium GW2011_GWC2_44_17 (Prokaryotes > Bacteria > Bacteria incertae sedis > unclassified Saccharibacteria)
Projected from a reference pathway through KEGG orthologs, so not all of it need apply to this organism.
Only part of this genome's gene assignments is listed here.
Class: Genetic Information Processing > Translation

## Genes
  rplA (UW38_C0001G0137): large subunit ribosomal protein L1 [K02863]
  rplJ (UW38_C0001G0131): large subunit ribosomal protein L10 [K02864]
  rplK (UW38_C0001G0139): large subunit ribosomal protein L11 [K02867]
  rplNA (UW38_C0001G0190): large subunit ribosomal protein L14 [K02874]
  rplO (UW38_C0001G0182): large subunit ribosomal protein L15 [K02876]
  rplP (UW38_C0001G0193): large subunit ribosomal protein L16 [K02878]
  rplQ (UW38_C0001G0172): large subunit ribosomal protein L17 [K02879]
  rplR (UW38_C0001G0184): large subunit ribosomal protein L18 [K02881]
  rplT (UW38_C0001G0917): large subunit ribosomal protein L20 [K02887]
  rplU (UW38_C0001G0979): large subunit ribosomal protein L21 [K02888]
  rplV (UW38_C0001G0195): large subunit ribosomal protein L22 [K02890]
  rplW (UW38_C0001G0198): large subunit ribosomal protein L23 [K02892]
  rplX (UW38_C0001G0189): large subunit ribosomal protein L24 [K02895]
  rplY (UW38_C0001G0424): large subunit ribosomal protein L25 [K02897]
  rpmA (UW38_C0001G1038): large subunit ribosomal protein L27 [K02899]
  rpmB (UW38_C0001G0912): large subunit ribosomal protein L28 [K02902]
  rpmC (UW38_C0001G0192): large subunit ribosomal protein L29 [K02904]
  rplC (UW38_C0001G0200): large subunit ribosomal protein L3 [K02906]
  rpmEB (UW38_C0001G0991): large subunit ribosomal protein L31 [K02909]
  rpmG (UW38_C0001G0156): large subunit ribosomal protein L33 [K02913]
  rpmI (UW38_C0001G0918): large subunit ribosomal protein L35 [K02916]
  rpl36 (UW38_C0001G0177): large subunit ribosomal protein L36 [K02919]
  rplD (UW38_C0001G0199): large subunit ribosomal protein L4 [K02926]
  rplE (UW38_C0001G0188): large subunit ribosomal protein L5 [K02931]
  rplL (UW38_C0001G0130): large subunit ribosomal protein L7/L12 [K02935]
  rpfA (UW38_C0001G0945): small subunit ribosomal protein S1 [K02945]
  rpsK (UW38_C0001G0175): small subunit ribosomal protein S11 [K02948]
  rpsL (UW38_C0001G0225): small subunit ribosomal protein S12 [K02950]
  rpsM (UW38_C0001G0176): small subunit ribosomal protein S13 [K02952]
  rpsN (UW38_C0001G0187): small subunit ribosomal protein S14 [K02954]
  rpsO (UW38_C0001G0850): small subunit ribosomal protein S15 [K02956]
  rpsP (UW38_C0001G0338): small subunit ribosomal protein S16 [K02959]
  rpsQ (UW38_C0001G0191): small subunit ribosomal protein S17 [K02961]
  rpsR (UW38_C0001G0870): small subunit ribosomal protein S18 [K02963]
  rpsS (UW38_C0001G0196): small subunit ribosomal protein S19 [K02965]
  rpsB (UW38_C0001G0994): small subunit ribosomal protein S2 [K02967]
  rpsU (UW38_C0001G0955): small subunit ribosomal protein S21 [K02970]
  rpsC (UW38_C0001G0194): small subunit ribosomal protein S3 [K02982]
  rpsD (UW38_C0001G0174): small subunit ribosomal protein S4 [K02986]
  rpsE (UW38_C0001G0183): small subunit ribosomal protein S5 [K02988]
  rpsF (UW38_C0001G0868): small subunit ribosomal protein S6 [K02990]
  rpsG (UW38_C0001G0224): small subunit ribosomal protein S7 [K02992]
  rpsH (UW38_C0001G0186): small subunit ribosomal protein S8 [K02994]
  rpsI (UW38_C0001G0170): small subunit ribosomal protein S9 [K02996]
